AGORA2 Campylobacter coli 67 8: Reactions with no subsystem
Organism: Campylobacter coli 67 8
10 reactions and 2 genes.

1. ATP synthase (four protons for one ATP), periplasmatic (ATPS4pp)
   ADP [cytosol] + 4 H+ [periplasm] + phosphate [cytosol] → ATP [cytosol] + H2O [cytosol] + 3 H+ [cytosol]

2. cytochrome oxidase bd (menaquinol-8: 2 protons), periplasmatic (CYTBD2pp)
   2 H+ [cytosol] + Menaquinol 8 [cytosol] + 0.5 O2 [cytosol] → H2O [cytosol] + 2 H+ [periplasm] + Menaquinone 8 [cytosol]

3. bio1
   0.0030965 10-Formyltetrahydrofolate + 0.0030965 2-Demethylmenaquinone 8 + 0.0030965 5-Methyltetrahydrofolate + 0.0030965 acyl carrier protein + 0.025011 Peptidoglycan polymer (n subunits) + 0.0030965 Adenosylcobalamin + 0.42793 L-alanine + 0.0030965 S-Adenosyl-L-methionine + 0.2467 L-arginine + 0.20083 L-asparagine + 0.20083 L-aspartate + 40.1102 ATP + 0.0030965 calcium(2+) + 0.0030965 Chloride + 0.010648 cardiolipin (tetraoctadecanoyl, n-C18:0) + 0.010648 cardiolipin (14-methyl-hexadecanoyl, anteiso-C17) + 0.010648 cardiolipin (15-methyl-hexadecanoyl, iso-C17) + 0.0030965 CoA + 0.0030965 Co2+ + 0.025011 core oligosaccharide lipid A + 0.084104 CTP + 0.0030965 Cu2+ + 0.076147 L-cysteine + 0.022017 dATP + 0.010031 dCTP + 0.010031 dGTP + DNA replication + 0.02504 dTDP-L-rhamnose + 0.022017 dTTP + 0.0030965 FAD + 0.0030965 Fe2+ + 0.0030965 Fe3+ + 0.21909 L-glutamine + 0.21909 L-glutamate + 0.50987 Glycine + 0.0030965 Reduced glutathione + 0.13541 GTP + 35.5403 H2O + 0.079264 L-histidine + 0.2418 L-isoleucine + 0.0030965 potassium + 0.02504 KDO(2)-lipid IV(A) with laurate + 0.37539 L-leucine + 0.28544 L-lysine + 0.1278 L-methionine + 0.0030965 magnesium + 0.0030965 Mn2+ + 0.0030965 Menaquinone 8 + 0.0030965 NAD+ + 0.0030965 NADP+ + 0.010648 phosphatidylethanolamine (dioctadecanoyl, n-C18:0) + 0.010648 Phosphatidylethanolamine (14-methyl-hexadecanoyl, anteiso-C17) + 0.010648 Phosphatidylethanolamine (15-methyl-hexadecanoyl, iso-C17) + 0.010648 Phosphatidylglycerol (dioctadecanoyl, n-C18:0) + 0.010648 Phosphatidylglycerol (14-methyl-hexadecanoyl, anteiso-C17) + 0.010648 Phosphatidylglycerol (15-methyl-hexadecanoyl, iso-C17) + 0.15452 L-phenylalanine + 0.0030965 Protoheme + 0.18435 L-proline + Protein biosynthesis + 0.0030965 Putrescine + 0.0030965 Pyridoxal 5-phosphate + 0.0030965 Ubiquinone-8 + 0.0030965 Riboflavin + RNA transcription + 0.17946 L-serine + 0.0030965 Siroheme + 0.0030965 sulfate + 0.0030965 Spermidine + 0.0030965 5,6,7,8-Tetrahydrofolate + 0.0030965 Thiamine diphosphate + 0.21107 L-threonine + 0.047202 L-tryptophan + 0.12068 L-tyrosine + 0.025011 Undecaprenyl diphosphate + 0.090832 UTP + 0.35223 L-valine + 0.0030965 Zinc → 0.025011 Peptidoglycan polymer (n-1 subunits) + 40 ADP + 0.0030965 apoprotein + Produced biomass + 0.0030965 Cobinamide + 0.0030965 5,6-Dimethylbenzimidazole + 40 H+ + 39.9969 phosphate + 0.48461 Diphosphate  (cytosol)

4. cytochrome oxidase bd (ubiquinol-8: 2 protons), periplasmatic (CYTBDpp)
   2 H+ [cytosol] + 0.5 O2 [cytosol] + Ubiquinol-8 [cytosol] → H2O [cytosol] + 2 H+ [periplasm] + Ubiquinone-8 [cytosol]

5. hydrogenase (ubiquinone-8: 2 protons), periplasmatic (HYD1pp)
   Hydrogen [cytosol] + 2 H+ [cytosol] + Ubiquinone-8 [cytosol] → 2 H+ [periplasm] + Ubiquinol-8 [cytosol]

6. NADH dehydrogenase (ubiquinone-8 & 3.5 protons), periplasmatic (NADH6pp)
   4.5 H+ [cytosol] + NADH [cytosol] + Ubiquinone-8 [cytosol] → 3.5 H+ [periplasm] + NAD+ [cytosol] + Ubiquinol-8 [cytosol]

7. Nitrate reductase (Ubiquinol-8), periplasmatic (NO3R1pp)
   2 H+ [cytosol] + Nitrate [cytosol] + Ubiquinol-8 [cytosol] → H2O [cytosol] + 2 H+ [periplasm] + Nitrite [cytosol] + Ubiquinone-8 [cytosol]

8. Cytochrome c nitrite reductase (NTRIR5), EC 1.7.2.2
   6 Ferricytochrome c + 2 H2O + Ammonium ⇌ 6 Ferrocytochrome C + 8 H+ + Nitrite  (cytosol)
   Genes: CCO7_RS02640

9. Nitrate reductase (Menaquinol-8), periplasmatic (NO3R2pp)
   2 H+ [cytosol] + Menaquinol 8 [cytosol] + Nitrate [cytosol] → H2O [cytosol] + 2 H+ [periplasm] + Menaquinone 8 [cytosol] + Nitrite [cytosol]

10. sn-glycerol 3-phosphate:quinone oxidoreductase (SNG3PQOR)
   Glycerol 3-phosphate + Chinone ⇌ Dihydroxyacetone phosphate + Hydroquinone  (cytosol)
   Genes: FOC43_RS01685